Pathway: Lysine biosynthesis - Hydrogenobaculum sp. HO
KEGG pathway hho00300
Organism: Hydrogenobaculum sp. HO (Prokaryotes > Bacteria > Aquificota > Hydrogenobaculum)
Projected from a reference pathway through KEGG orthologs, so not all of it need apply to this organism.
Class: Metabolism > Amino acid metabolism

Lysine biosynthesis, DAP aminotransferase pathway, aspartate => lysine (module M00527, complete in this genome)
(1) L-Aspartate => 4-Phospho-L-aspartate. ATP + L-Aspartate <=> ADP + 4-Phospho-L-aspartate (R00480, EC 2.7.2.4). Catalysed by aspartate kinase: HydHO_0784.
(2) 4-Phospho-L-aspartate => L-Aspartate 4-semialdehyde. L-Aspartate 4-semialdehyde + Orthophosphate + NADP+ <=> 4-Phospho-L-aspartate + NADPH + H+ (R02291, EC 1.2.1.11). Catalysed by aspartate-semialdehyde dehydrogenase: HydHO_0391.
(3) L-Aspartate 4-semialdehyde => (2S,4S)-4-Hydroxy-2,3,4,5-tetrahydrodipicolinate. L-Aspartate 4-semialdehyde + Pyruvate <=> (2S,4S)-4-Hydroxy-2,3,4,5-tetrahydrodipicolinate + H2O (R10147, EC 4.3.3.7). Catalysed by 4-hydroxy-tetrahydrodipicolinate synthase: HydHO_0340.
(4) (2S,4S)-4-Hydroxy-2,3,4,5-tetrahydrodipicolinate => 2,3,4,5-Tetrahydrodipicolinate. 2,3,4,5-Tetrahydrodipicolinate + NAD+ + H2O <=> (2S,4S)-4-Hydroxy-2,3,4,5-tetrahydrodipicolinate + NADH + H+ (R04198, EC 1.17.1.8). Catalysed by 4-hydroxy-tetrahydrodipicolinate reductase: HydHO_0070. Alternatively: 2,3,4,5-Tetrahydrodipicolinate + NADP+ + H2O <=> (2S,4S)-4-Hydroxy-2,3,4,5-tetrahydrodipicolinate + NADPH + H+ (R04199, EC 1.17.1.8). Catalysed by 4-hydroxy-tetrahydrodipicolinate reductase: HydHO_0070.
(5) 2,3,4,5-Tetrahydrodipicolinate <=> LL-2,6-Diaminoheptanedioate. LL-2,6-Diaminoheptanedioate + 2-Oxoglutarate <=> 2,3,4,5-Tetrahydrodipicolinate + L-Glutamate + H2O (R07613, EC 2.6.1.83). Catalysed by LL-diaminopimelate aminotransferase: HydHO_0476.
(6) LL-2,6-Diaminoheptanedioate <=> meso-2,6-Diaminoheptanedioate (R02735, EC 5.1.1.7). Catalysed by diaminopimelate epimerase: HydHO_1160.
(7) meso-2,6-Diaminoheptanedioate => L-Lysine. meso-2,6-Diaminoheptanedioate <=> L-Lysine + CO2 (R00451, EC 4.1.1.20). Catalysed by diaminopimelate decarboxylase: HydHO_0511.

Further reactions
- N-Succinyl-2-L-amino-6-oxoheptanedioate <=> N-Succinyl-LL-2,6-diaminoheptanedioate. N-Succinyl-LL-2,6-diaminoheptanedioate + 2-Oxoglutarate <=> N-Succinyl-2-L-amino-6-oxoheptanedioate + L-Glutamate (R04475, EC 2.6.1.17). Catalysed by acetylornithine/N-succinyldiaminopimelate aminotransferase: HydHO_1354.
- meso-2,6-Diaminoheptanedioate => UDP-N-acetylmuramoyl-L-alanyl-gamma-D-glutamyl-meso-2,6-diaminopimelate. ATP + UDP-N-acetylmuramoyl-L-alanyl-D-glutamate + meso-2,6-Diaminoheptanedioate <=> ADP + Orthophosphate + UDP-N-acetylmuramoyl-L-alanyl-gamma-D-glutamyl-meso-2,6-diaminopimelate (R02788, EC 6.3.2.13). Catalysed by UDP-N-acetylmuramoyl-L-alanyl-D-glutamate--2,6-diaminopimelate ligase: HydHO_1454.
- UDP-N-acetylmuramoyl-L-alanyl-gamma-D-glutamyl-meso-2,6-diaminopimelate => UDP-N-acetylmuramoyl-L-alanyl-D-glutamyl-6-carboxy-L-lysyl-D-alanyl-D-alanine. ATP + UDP-N-acetylmuramoyl-L-alanyl-gamma-D-glutamyl-meso-2,6-diaminopimelate + D-Alanyl-D-alanine <=> ADP + Orthophosphate + UDP-N-acetylmuramoyl-L-alanyl-D-glutamyl-6-carboxy-L-lysyl-D-alanyl-D-alanine (R04617, EC 6.3.2.10). Catalysed by UDP-N-acetylmuramoyl-tripeptide--D-alanyl-D-alanine ligase: HydHO_1345.
- L-Homoserine <=> L-Aspartate 4-semialdehyde. L-Homoserine + NAD+ <=> L-Aspartate 4-semialdehyde + NADH + H+ (R01773, EC 1.1.1.3). Catalysed by homoserine dehydrogenase: HydHO_1394.
- L-Homoserine <=> L-Aspartate 4-semialdehyde. L-Homoserine + NADP+ <=> L-Aspartate 4-semialdehyde + NADPH + H+ (R01775, EC 1.1.1.3). Catalysed by homoserine dehydrogenase: HydHO_1394.

Modules complete in this genome
- Lysine biosynthesis, DAP aminotransferase pathway, aspartate => lysine (M00527)
